One subsystem of S1SBMLmodel (Benjamin-Reyes-S/Constraint_Based_Models_statistics-comparison), a genome-scale metabolic model of Homo sapiens: 9 reactions and 27 genes.

- NADP + (S)-Malate → NADPH + Pyruvate + CO2 in the mitochondrion. ME2m (S)-Malate + NADP+ --> Pyruvate + CO2 + NADPH + H+ (EC 1.1.1.40, 1.1.1.38, 1.1.1.39, 1.1.1.42), encoded by ME3 or RWDD2A or ME1.
- ATP + Pyruvate + HCO3- → H + ADP + Orthophosphate + Oxaloacetate in the mitochondrion. PCm ATP + Pyruvate + HCO3- --> ADP + Orthophosphate + Oxaloacetate (EC 6.4.1.1), encoded by PC.
- Oxaloacetate + GTP → CO2 + Phosphoenolpyruvate + GDP in the mitochondrion. PEPCKm GTP + Oxaloacetate --> GDP + Phosphoenolpyruvate + CO2 (EC 4.1.1.32, 4.1.1.49), encoded by PCK2 or PCK1.
- 2-Oxoglutarate + L-Alanine ⇌ Pyruvate + L-Glutamate in the mitochondrion. r0081 L-Alanine + 2-Oxoglutarate --> Pyruvate + L-Glutamate (EC 2.6.1.2), encoded by GPT2 or GPT.
- NAD + (S)-Malate → NADH + Pyruvate + CO2 in the mitochondrion. ME1m (S)-malate + NAD+ = pyruvate + CO(2) + NADH. (EC 1.1.1.38, 1.1.1.39, 1.1.1.40), encoded by ME2 or ME3.
- ATP + CoA + Citrate → ADP + Orthophosphate + Acetyl-CoA + Oxaloacetate in the mitochondrion. ACITLm MitoCore ATP + Citrate + CoA --> ADP + Orthophosphate + Acetyl-CoA + Oxaloacetate (EC 2.3.3.8), encoded by ACLY.
- ATP + GDP ⇌ ADP + GTP in the mitochondrion. NDPK1m ATP + GDP --> ADP + GTP (EC 2.7.4.6), encoded by NME4 or NME3 or NME7 or NME6 or NME1 or NME2.
- NADP [mitochondrion] + NADH [mitochondrion] + H [cytosol] + Proton Motive Force [cytosol] → NADPH [mitochondrion] + NAD [mitochondrion] + H [mitochondrion] + Proton Motive Force [mitochondrion]. NNT MitoCore NADP+ + NADH --> NADPH + NAD+ (EC 1.6.1.2), encoded by NNT.
- ATP + AMP ⇌ 2 ADP in the mitochondrion. ADK1m ATP + AMP --> 2 ADP (EC 2.7.4.3, 2.7.4.10, 2.7.4.4, 2.7.4.8), encoded by AK2 or AK3 or AK6 or AK1 or AK7 or AK5 or AK9 or AK4 or AK8 or TAF9.

Genes: PCK2, PCK1, PC, ME3, RWDD2A, ME1, ME2, GPT2, GPT, ACLY, NME4, NME3, NME7, NME6, NME1, NME2, NNT, AK2, AK3, AK6, AK1, AK7, AK5, AK9, AK4, AK8, TAF9

Subsystem: TCA cycle periphery